AGORA2 Escherichia coli 3431: O-glycan degradation
Organism: Escherichia coli 3431
5 reactions and 3 genes.

- CMP-N-acetyl-beta-neuraminate(2-) + ganglioside GM1 <=> CMP + GD1b + proton in the cytosol. GD1b synthase, encoded by WP_000347240.1 or EC3431_RS09090.
- N-Acetyl-D-galactosaminyl-1,4-beta-N-acetylneuraminyl-2,3-alpha-D- galactosyl-1,4-beta-D-glucosylceramide + CMP-N-acetyl-beta-neuraminate(2-) <=> CMP + GD2 + proton in the cytosol. GD2 synthase, encoded by EC3431_RS09090 or WP_000347240.1.
- CMP-N-acetyl-beta-neuraminate(2-) + GT1a <=> CMP + GQ1 + proton in the cytosol. GQ1 synthase, encoded by EC3431_RS09090 or WP_000347240.1.
- CMP-N-acetyl-beta-neuraminate(2-) + N-acetylneuraminosyl-D-galactosyl-N-acetyl-D-galactosaminyl-(N-acetylneuraminosyl)-D-galactosyl-D-glucosylceramide dianion <=> CMP + GT1b + proton in the cytosol. GT1b synthase, encoded by WP_000347240.1 or EC3431_RS09090.
- GT1b + Water => N-acetylneuraminate + GD1b in the cytosol. Sialidase, Cytosol (Neu2), encoded by WP_000871482.1.

Genes: WP_000347240.1, EC3431_RS09090, WP_000871482.1